# Metabolic pathways - Streptomyces coeruleorubidus (part 5 of 10)
KEGG pathway scoe01100
Organism: Streptomyces coeruleorubidus (Prokaryotes > Bacteria > Actinomycetota > Streptomyces)
Genes are placed on KEGG's reference pathway by orthology. The organism may not use every step.

## Thiamine biosynthesis, prokaryotes, AIR (+ DXP/glycine) => TMP/TPP (module M00895, partly present)
Step 6: New starting compound: Aminoimidazole ribotide <=> 4-Amino-2-methyl-5-(phosphooxymethyl)pyrimidine. Aminoimidazole ribotide + S-Adenosyl-L-methionine <=> 4-Amino-2-methyl-5-(phosphooxymethyl)pyrimidine + 5'-Deoxyadenosine + L-Methionine + Formate + CO (R03472, EC 4.1.99.17). Catalysed by phosphomethylpyrimidine synthase: thiC (CP976_21770).
Step 7: 4-Amino-2-methyl-5-(phosphooxymethyl)pyrimidine <=> 4-Amino-5-hydroxymethyl-2-methylpyrimidine diphosphate. ATP + 4-Amino-2-methyl-5-(phosphooxymethyl)pyrimidine <=> ADP + 4-Amino-5-hydroxymethyl-2-methylpyrimidine diphosphate (R04509, EC 2.7.4.7). Catalysed by hydroxymethylpyrimidine/phosphomethylpyrimidine kinase: thiD (CP976_30760).
Step 8: 4-Amino-5-hydroxymethyl-2-methylpyrimidine diphosphate + 2-(2-Carboxy-4-methylthiazol-5-yl)ethyl phosphate <=> Thiamin monophosphate. 4-Amino-5-hydroxymethyl-2-methylpyrimidine diphosphate + 2-(2-Carboxy-4-methylthiazol-5-yl)ethyl phosphate <=> Thiamin monophosphate + Diphosphate + CO2 (R10712, EC 2.5.1.3). Catalysed by thiamine-phosphate pyrophosphorylase: CP976_12175.
Step 9: Thiamin monophosphate <=> Thiamin diphosphate. ATP + Thiamin monophosphate <=> ADP + Thiamin diphosphate (R00617, EC 2.7.4.16). Catalysed by thiamine-monophosphate kinase: CP976_30755.

## Trehalose biosynthesis, D-glucose-1P => trehalose (module M00565, partly present)
Step 1: D-Glucose 1-phosphate <=> ADP-glucose. ATP + D-Glucose 1-phosphate <=> Diphosphate + ADP-glucose (R00948, EC 2.7.7.27). Catalysed by glucose-1-phosphate adenylyltransferase: glgC (CP976_37835).
Step 2: ADP-glucose <=> Amylose. Reaction R02421. No gene is listed for this step.
Step 3: Amylose <=> Starch (R02110, EC 2.4.1.18). Catalysed by 1,4-alpha-glucan branching enzyme: glgB (CP976_29940), glgB (CP976_40510).
Step 4: Starch <=> Maltodextrin. Starch + n H2O <=> (n+1) Maltodextrin (R11261, EC 3.2.1.68). Catalysed by isoamylase: glgX (CP976_30085), glgX (CP976_33725), glgX (CP976_40540).
Step 5: Maltodextrin <=> 1-alpha-D-[(1->4)-alpha-D-Glucosyl](n-1)-alpha-D-glucopyranoside (R01824, EC 5.4.99.15). Catalysed by (1->4)-alpha-D-glucan 1-alpha-D-glucosylmutase: treY (CP976_33720).
Step 6: 1-alpha-D-[(1->4)-alpha-D-Glucosyl](n-1)-alpha-D-glucopyranoside <=> alpha,alpha-Trehalose. 1-alpha-D-[(1->4)-alpha-D-Glucosyl](n-1)-alpha-D-glucopyranoside + H2O <=> alpha,alpha-Trehalose + Maltodextrin (R11256, EC 3.2.1.141). Catalysed by maltooligosyltrehalose trehalohydrolase: treZ (CP976_33700).

## Betaine degradation, bacteria, betaine => pyruvate (module M00975, partly present)
Step 1: Betaine <=> N,N-Dimethylglycine. Reaction R13016. No gene is listed for this step.
Step 2: N,N-Dimethylglycine <=> Sarcosine. N,N-Dimethylglycine + Tetrahydrofolate + Oxygen <=> Sarcosine + 5,10-Methylenetetrahydrofolate + Hydrogen peroxide (R01564, EC 1.5.3.10). Catalysed by dimethylglycine oxidase: CP976_02350.
Step 3: Sarcosine <=> Glycine. Sarcosine + H2O + Oxygen <=> Glycine + Formaldehyde + Hydrogen peroxide (R00610, EC 1.5.3.1). Catalysed by sarcosine oxidase: CP976_01180; sarcosine oxidase, subunit alpha: CP976_02335; sarcosine oxidase, subunit beta: CP976_02340; sarcosine oxidase, subunit gamma: CP976_02330. Alternatively: Sarcosine + Tetrahydrofolate + Oxygen <=> Glycine + 5,10-Methylenetetrahydrofolate + Hydrogen peroxide (R12967, EC 1.5.3.24). Catalysed by sarcosine oxidase, subunit alpha: CP976_02335; sarcosine oxidase, subunit beta: CP976_02340; sarcosine oxidase, subunit gamma: CP976_02330.
Step 4: Glycine <=> L-Serine. 5,10-Methylenetetrahydrofolate + Glycine + H2O <=> Tetrahydrofolate + L-Serine (R00945, EC 2.1.2.1). Catalysed by glycine hydroxymethyltransferase: CP976_02320, CP976_26860, CP976_29480, CP976_30165.
Step 5: L-Serine <=> Pyruvate. L-Serine <=> Pyruvate + Ammonia (R00220, EC 4.3.1.17, 4.3.1.19). Catalysed by L-serine dehydratase: CP976_30160; threonine dehydratase: CP976_27465.

## NAD biosynthesis, tryptophan => quinolinate => NAD (module M00912, partly present)
Step 1: L-Tryptophan <=> L-Formylkynurenine. L-Tryptophan + Oxygen <=> L-Formylkynurenine (R00678, EC 1.13.11.11). Catalysed by tryptophan 2,3-dioxygenase: CP976_23560.
Step 2: L-Formylkynurenine <=> L-Kynurenine. Reaction R01959. No gene is listed for this step.
Step 3: L-Kynurenine <=> 3-Hydroxy-L-kynurenine. Reaction R01960. No gene is listed for this step.
Step 4: 3-Hydroxy-L-kynurenine <=> 3-Hydroxyanthranilate. 3-Hydroxy-L-kynurenine + H2O <=> 3-Hydroxyanthranilate + L-Alanine (R02668, EC 3.7.1.3). Catalysed by kynureninase: kynU (CP976_23565).
Step 5: 3-Hydroxyanthranilate <=> 2-Amino-3-carboxymuconate semialdehyde. Reaction R02665. No gene is listed for this step.
Step 6: 2-Amino-3-carboxymuconate semialdehyde <=> Quinolinate. Quinolinate + H2O <=> 2-Amino-3-carboxymuconate semialdehyde (R04293). Non-enzymatic.
Step 7: Quinolinate <=> Nicotinate D-ribonucleotide. Reaction R03348 (CP976_24485), as in step 3 of module M00115.
Step 8: Nicotinate D-ribonucleotide <=> Deamino-NAD+. Reaction R03005 (CP976_15055), as in step 4 of module M00115.
Step 9: Deamino-NAD+ <=> NAD+. Reaction R00257 (CP976_12935), as in step 5 of module M00115.

## Ascorbate biosynthesis, animals, glucose-1P => ascorbate (module M00129, partly present)
Step 1: D-Glucose 1-phosphate <=> UDP-glucose. Reaction R00289 (galU), as in step 3 of module M00549.
Step 2: UDP-glucose <=> UDP-glucuronate. UDP-glucose + H2O + 2 NAD+ <=> UDP-glucuronate + 2 NADH + 2 H+ (R00286, EC 1.1.1.22). Catalysed by UDPglucose 6-dehydrogenase: CP976_02095, CP976_17760.
Step 3: UDP-glucuronate <=> beta-D-Glucuronoside. Reaction R01383. No gene is listed for this step.
Step 4: beta-D-Glucuronoside <=> D-Glucuronate. H2O + beta-D-Glucuronoside <=> D-Glucuronate + Alcohol (R01478, EC 3.2.1.31). Catalysed by beta-glucuronidase: CP976_02040, CP976_02825.
Step 5: D-Glucuronate <=> L-Gulonate. Reaction R01481. No gene is listed for this step.
Step 6: L-Gulonate <=> L-Gulono-1,4-lactone. L-Gulono-1,4-lactone + H2O <=> L-Gulonate (R02933, EC 3.1.1.17). Catalysed by gluconolactonase: CP976_19300.
Step 7: L-Gulono-1,4-lactone => Ascorbate. Reaction R03184 then R00647 or R10053. No gene is listed for this step.

## Pyrimidine degradation, uracil => beta-alanine, thymine => 3-aminoisobutanoate (module M00046, partly present)
Step 1: Uracil <=> 5,6-Dihydrouracil. Reaction R00978 or R00977. No gene is listed for this step.
Step 2: 5,6-Dihydrouracil <=> 3-Ureidopropionate. 5,6-Dihydrouracil + H2O <=> 3-Ureidopropionate (R02269, EC 3.5.2.2). Catalysed by dihydropyrimidinase: hydA (CP976_35100).
Step 3: 3-Ureidopropionate <=> beta-Alanine. 3-Ureidopropionate + H2O <=> beta-Alanine + CO2 + Ammonia (R00905, EC 3.5.1.6). Catalysed by beta-ureidopropionase: CP976_35080, CP976_35095; beta-ureidopropionase / N-carbamoyl-L-amino-acid hydrolase: CP976_17895.
Step 4: New starting compound: Thymine <=> (R)-5,6-Dihydrothymine. Reaction R01415 or R11026. No gene is listed for this step.
Step 5: (R)-5,6-Dihydrothymine <=> (R)-3-Ureidoisobutyrate. (R)-5,6-Dihydrothymine + H2O <=> (R)-3-Ureidoisobutyrate (R03055, EC 3.5.2.2). Catalysed by dihydropyrimidinase: hydA.
Step 6: (R)-3-Ureidoisobutyrate <=> (R)-3-Amino-2-methylpropanoate. (R)-3-Ureidoisobutyrate + H2O <=> (R)-3-Amino-2-methylpropanoate + CO2 + Ammonia (R04666, EC 3.5.1.6). Catalysed by beta-ureidopropionase: CP976_35080, CP976_35095; beta-ureidopropionase / N-carbamoyl-L-amino-acid hydrolase: CP976_17895.

## ADP-LDmanHep biosynthesis, sedoheptulose-7P => ADP-LDmanHep (module M00064, partly present)
Step 1: Sedoheptulose 7-phosphate <=> D-glycero-beta-D-manno-Heptose 7-phosphate (R05645, EC 5.3.1.28). Catalysed by D-sedoheptulose 7-phosphate isomerase: CP976_34440, CP976_40820.
Step 2: D-glycero-beta-D-manno-Heptose 7-phosphate <=> D-glycero-beta-D-manno-Heptose 1,7-bisphosphate. ATP + D-glycero-beta-D-manno-Heptose 7-phosphate <=> ADP + D-glycero-beta-D-manno-Heptose 1,7-bisphosphate (R05646, EC 2.7.1.167). Catalysed by D-beta-D-heptose 7-phosphate kinase / D-beta-D-heptose 1-phosphate adenosyltransferase: rfaE2 (CP976_34445), rfaE2 (CP976_40825).
Step 3: D-glycero-beta-D-manno-Heptose 1,7-bisphosphate <=> D-glycero-beta-D-manno-Heptose 1-phosphate. D-glycero-beta-D-manno-Heptose 1,7-bisphosphate + H2O <=> D-glycero-beta-D-manno-Heptose 1-phosphate + Orthophosphate (R05647, EC 3.1.3.82). Catalysed by D-glycero-D-manno-heptose 1,7-bisphosphate phosphatase: CP976_34420, CP976_40800.
Step 4: D-glycero-beta-D-manno-Heptose 1-phosphate <=> ADP-D-glycero-beta-D-manno-heptose. ATP + D-glycero-beta-D-manno-Heptose 1-phosphate <=> Diphosphate + ADP-D-glycero-beta-D-manno-heptose (R05644, EC 2.7.7.70). Catalysed by D-beta-D-heptose 7-phosphate kinase / D-beta-D-heptose 1-phosphate adenosyltransferase: rfaE2.
Step 5: ADP-D-glycero-beta-D-manno-heptose <=> ADP-L-glycero-beta-D-manno-heptose. Reaction R05176. No gene is listed for this step.

## Tyrosine degradation, tyrosine => homogentisate (module M00044, partly present)
Step 1: L-Tyrosine <=> 3-(4-Hydroxyphenyl)pyruvate. L-Tyrosine + 2-Oxoglutarate <=> 3-(4-Hydroxyphenyl)pyruvate + L-Glutamate (R00734, EC 2.6.1.1, 2.6.1.9). Catalysed by aspartate aminotransferase: CP976_25890; histidinol-phosphate aminotransferase: CP976_10555, CP976_11900, hisC.
Step 2: 3-(4-Hydroxyphenyl)pyruvate <=> Homogentisate. 3-(4-Hydroxyphenyl)pyruvate + Oxygen <=> Homogentisate + CO2 (R02521, EC 1.13.11.27). Catalysed by 4-hydroxyphenylpyruvate dioxygenase: hppD (CP976_17080).
Step 3: Homogentisate <=> 4-Maleylacetoacetate. Homogentisate + Oxygen <=> 4-Maleylacetoacetate (R02519, EC 1.13.11.5). Catalysed by homogentisate 1,2-dioxygenase: CP976_09715.
Step 4: 4-Maleylacetoacetate <=> 4-Fumarylacetoacetate. Reaction R03181. No gene is listed for this step.
Step 5: 4-Fumarylacetoacetate <=> Acetoacetate + Fumarate. Acetoacetate + Fumarate <=> 4-Fumarylacetoacetate + H2O (R01364, EC 3.7.1.2). Catalysed by fumarylacetoacetase: fahA (CP976_25595).

## Dihydrokalafungin biosynthesis, octaketide => dihydrokalafungin (module M00779, partly present)
Step 1: Octaketide bicyclic intermediate <=> (S)-Chiral alcohol. Octaketide bicyclic intermediate + NADPH + H+ <=> (S)-Chiral alcohol + NADP+ (R09306, EC 1.1.1.-). Catalysed by ketoreductase RED1: CP976_23040.
Step 2: (S)-Chiral alcohol <=> (S)-Hemiketal (R09307). Catalysed by ketoreductase RED1: CP976_23040.
Step 3: (S)-Hemiketal <=> (S)-DNPA. (S)-Hemiketal <=> (S)-DNPA + H2O (R09308, EC 4.2.1.-). Catalysed by ketoreductase RED1: CP976_23040.
Step 4: (S)-DNPA <=> 6-Deoxydihydrokalafungin (R06695). Catalysed by enoyl reductase: CP976_27815.
Step 5: 6-Deoxydihydrokalafungin => Dihydrokalafungin. Reaction R09314 then R05705 then R06696. No gene is listed for this step.

## Fatty acid biosynthesis, initiation (module M00082, partly present)
Step 1: Acetyl-CoA <=> Malonyl-CoA. ATP + Acetyl-CoA + HCO3- <=> ADP + Orthophosphate + Malonyl-CoA (R00742, EC 6.4.1.2). Catalysed by acetyl-CoA/propionyl-CoA/long-chain acyl-CoA carboxylase, biotin carboxylase, biotin carboxyl carrier protein: CP976_27310.
Step 2: Malonyl-CoA <=> Malonyl-[acyl-carrier protein]. Malonyl-CoA + Acyl-carrier protein <=> CoA + Malonyl-[acyl-carrier protein] (R01626, EC 2.3.1.39). Catalysed by [acyl-carrier-protein] S-malonyltransferase: CP976_13945, CP976_33500.
Step 3: From the substrate of step 1: Acetyl-CoA <=> Acetyl-[acyl-carrier protein]. Reaction R01624. No gene is listed for this step.
Step 4: Acetyl-[acyl-carrier protein] + Malonyl-[acyl-carrier protein] <=> Acetoacetyl-[acp]. Acetyl-[acyl-carrier protein] + Malonyl-[acyl-carrier protein] <=> Acetoacetyl-[acp] + CO2 + Acyl-carrier protein (R04355, EC 2.3.1.179). Catalysed by 3-oxoacyl-[acyl-carrier-protein] synthase II: fabF (CP976_13960).
  Alternative to steps 3-4: Acetyl-CoA + Malonyl-[acyl-carrier protein] <=> Acetoacetyl-[acp]. Acetyl-CoA + Malonyl-[acyl-carrier protein] <=> Acetoacetyl-[acp] + CoA + CO2 (R10707, EC 2.3.1.180). Catalysed by 3-oxoacyl-[acyl-carrier-protein] synthase III: CP976_13950, CP976_30050, CP976_32265, CP976_32905, CP976_36155.

## Semi-phosphorylative Entner-Doudoroff pathway, gluconate => glycerate-3P (module M00308, partly present)
Step 1: D-Gluconic acid <=> 2-Dehydro-3-deoxy-D-gluconate. Reaction R01538. No gene is listed for this step.
Step 2: 2-Dehydro-3-deoxy-D-gluconate <=> 2-Dehydro-3-deoxy-6-phospho-D-gluconate. ATP + 2-Dehydro-3-deoxy-D-gluconate <=> ADP + 2-Dehydro-3-deoxy-6-phospho-D-gluconate (R01541, EC 2.7.1.45). Catalysed by 2-dehydro-3-deoxygluconokinase: CP976_01990, CP976_27585.
Step 3: 2-Dehydro-3-deoxy-6-phospho-D-gluconate <=> D-Glyceraldehyde 3-phosphate + Pyruvate (R05605, EC 4.1.2.14). Catalysed by 2-dehydro-3-deoxyphosphogluconate aldolase / (4S)-4-hydroxy-2-oxoglutarate aldolase: CP976_01995, CP976_13430.
Step 4: D-Glyceraldehyde 3-phosphate <=> 3-Phospho-D-glyceroyl phosphate. Reaction R01061 (gap, CP976_40020), as in step 6 of module M00001.
Step 5: 3-Phospho-D-glyceroyl phosphate <=> 3-Phospho-D-glycerate. Reaction R01512 (CP976_11165), as in step 7 of module M00001.

## Ketone body biosynthesis, acetyl-CoA => acetoacetate/3-hydroxybutyrate/acetone (module M00088, partly present)
Step 1: Acetyl-CoA <=> Acetoacetyl-CoA. Reaction R00238 (CP976_01040, CP976_03060, CP976_03940, CP976_11710, CP976_13635, CP976_18015, CP976_25145, CP976_29645, CP976_36950, CP976_07550, CP976_33235), as in step 28 of module M00087.
Step 2: Acetoacetyl-CoA + Acetyl-CoA <=> (S)-3-Hydroxy-3-methylglutaryl-CoA. Reaction R01978. No gene is listed for this step.
Step 3: (S)-3-Hydroxy-3-methylglutaryl-CoA <=> Acetoacetate + Acetyl-CoA. Reaction R01360 (CP976_16190), as in step 8 of module M00036.
Step 4: Acetoacetate <=> (R)-3-Hydroxybutanoate. (R)-3-Hydroxybutanoate + NAD+ <=> Acetoacetate + NADH + H+ (R01361, EC 1.1.1.30). Catalysed by 3-hydroxybutyrate dehydrogenase: CP976_03855, CP976_04435.
Step 5: From the product of step 3: Acetoacetate <=> Acetone. Acetoacetate <=> Acetone + CO2 (R01366, EC 4.1.1.4). Catalysed by acetoacetate decarboxylase: CP976_23035.

## Molybdenum cofactor biosynthesis, GTP => molybdenum cofactor (module M00880, partly present)
Step 1: GTP <=> (8S)-3',8-Cyclo-7,8-dihydroguanosine 5'-triphosphate. GTP + S-Adenosyl-L-methionine + Reduced acceptor <=> (8S)-3',8-Cyclo-7,8-dihydroguanosine 5'-triphosphate + 5'-Deoxyadenosine + L-Methionine + Acceptor (R09394, EC 4.1.99.22). Catalysed by GTP 3',8-cyclase: moaA (CP976_10315).
Step 2: (8S)-3',8-Cyclo-7,8-dihydroguanosine 5'-triphosphate <=> Precursor Z. (8S)-3',8-Cyclo-7,8-dihydroguanosine 5'-triphosphate + H2O <=> Precursor Z + Diphosphate (R11372, EC 4.6.1.17). Catalysed by cyclic pyranopterin monophosphate synthase: moaC (CP976_18640).
Step 3: Precursor Z <=> Molybdopterin. Precursor Z + 2 Thiocarboxy-[sulfur-carrier protein] <=> Molybdopterin + 2 Sulfur-carrier protein (R09395, EC 2.8.1.12). Catalysed by molybdopterin synthase catalytic subunit: CP976_28600.
Step 4: Molybdopterin <=> Adenylated molybdopterin. Reaction R09726. No gene is listed for this step.
Step 5: Adenylated molybdopterin <=> Molybdoenzyme molybdenum cofactor. Adenylated molybdopterin + Molybdate <=> Molybdoenzyme molybdenum cofactor + AMP + H2O (R09735, EC 2.10.1.1). Catalysed by molybdopterin molybdotransferase: CP976_18645, CP976_22300.

## Ergothioneine biosynthesis, bacteria, histidine => ergothioneine (module M01062, partly present)
Step 1: L-Glutamate + L-Cysteine <=> gamma-L-Glutamyl-L-cysteine. ATP + L-Glutamate + L-Cysteine <=> ADP + Orthophosphate + gamma-L-Glutamyl-L-cysteine (R00894, EC 6.3.2.2). Catalysed by glutamate---cysteine ligase: egtA (CP976_38170); glutamate---cysteine ligase / carboxylate-amine ligase: CP976_01385, CP976_40505.
Step 2: New starting compound: L-Histidine <=> Hercynine. L-Histidine + 3 S-Adenosyl-L-methionine + H+ <=> Hercynine + 3 S-Adenosyl-L-homocysteine (R01169, EC 2.1.1.44). Catalysed by L-histidine Nalpha-methyltransferase: egtD (CP976_38155).
Step 3: gamma-L-Glutamyl-L-cysteine + Hercynine <=> gamma-L-Glutamyl-S-(hercyn-2-yl)-L-cysteine S-oxide. Hercynine + gamma-L-Glutamyl-L-cysteine + Oxygen <=> gamma-L-Glutamyl-S-(hercyn-2-yl)-L-cysteine S-oxide + H2O (R11013, EC 1.14.99.50). Catalysed by gamma-glutamyl hercynylcysteine S-oxide synthase: CP976_38165.
Step 4: gamma-L-Glutamyl-S-(hercyn-2-yl)-L-cysteine S-oxide <=> S-(Hercyn-2-yl)-L-cysteine S-oxide. gamma-L-Glutamyl-S-(hercyn-2-yl)-L-cysteine S-oxide + H2O <=> S-(Hercyn-2-yl)-L-cysteine S-oxide + L-Glutamate (R11021, EC 3.5.1.118). Catalysed by gamma-glutamyl hercynylcysteine S-oxide hydrolase: egtC (CP976_38160).
Step 5: S-(Hercyn-2-yl)-L-cysteine S-oxide <=> Ergothioneine. Reaction R11023. No gene is listed for this step.

## Phenylalanine biosynthesis, chorismate => phenylpyruvate => phenylalanine (module M00024, partly present)
Step 1: Chorismate <=> Prephenate (R01715, EC 5.4.99.5). Catalysed by chorismate mutase: CP976_11665; chorismate mutase: CP976_00040, CP976_06040, CP976_26535; chorismate mutase: aroH (CP976_09995).
Step 2: Prephenate <=> Phenylpyruvate. Prephenate <=> Phenylpyruvate + H2O + CO2 (R01373, EC 4.2.1.51). Catalysed by prephenate dehydratase: pheA (CP976_21665).
Step 3: Phenylpyruvate <=> L-Phenylalanine. L-Phenylalanine + 2-Oxoglutarate <=> Phenylpyruvate + L-Glutamate (R00694, EC 2.6.1.1, 2.6.1.9). Catalysed by aspartate aminotransferase: CP976_25890; histidinol-phosphate aminotransferase: CP976_10555, CP976_11900, hisC.

## C1-unit interconversion, prokaryotes (module M00140, partly present)
Step 1: Tetrahydrofolate <=> 5,10-Methylenetetrahydrofolate. Reaction R00945 (CP976_02320, CP976_26860, CP976_29480, CP976_30165), as in step 4 of module M00975.
Step 2: 5,10-Methylenetetrahydrofolate <=> 5,10-Methenyltetrahydrofolate. 5,10-Methylenetetrahydrofolate + NADP+ <=> 5,10-Methenyltetrahydrofolate + NADPH (R01220, EC 1.5.1.5). Catalysed by methylenetetrahydrofolate dehydrogenase (NADP+) / methenyltetrahydrofolate cyclohydrolase: CP976_02345, CP976_26745, CP976_39385.
Step 3: 5,10-Methenyltetrahydrofolate <=> 10-Formyltetrahydrofolate. 5,10-Methenyltetrahydrofolate + H2O <=> 10-Formyltetrahydrofolate + H+ (R01655, EC 3.5.4.9). Catalysed by methylenetetrahydrofolate dehydrogenase (NADP+) / methenyltetrahydrofolate cyclohydrolase: CP976_02345, CP976_26745, CP976_39385.
Step 4: 10-Formyltetrahydrofolate <=> Tetrahydrofolate. Reaction R00943. No gene is listed for this step.

## Histidine degradation, histidine => N-formiminoglutamate => glutamate (module M00045, partly present)
Step 1: L-Histidine <=> Urocanate. L-Histidine <=> Urocanate + Ammonia (R01168, EC 4.3.1.3). Catalysed by histidine ammonia-lyase: hutH (CP976_27370).
Step 2: Urocanate <=> 4-Imidazolone-5-propanoate. 4-Imidazolone-5-propanoate <=> Urocanate + H2O (R02914, EC 4.2.1.49). Catalysed by urocanate hydratase: CP976_17900.
Step 3: 4-Imidazolone-5-propanoate <=> N-Formimino-L-glutamate. 4-Imidazolone-5-propanoate + H2O <=> N-Formimino-L-glutamate (R02288, EC 3.5.2.7). Catalysed by imidazolonepropionase: CP976_17885.
Step 4: N-Formimino-L-glutamate <=> N-Formyl-L-glutamate. Reaction R02286. No gene is listed for this step.
Step 5: N-Formyl-L-glutamate <=> L-Glutamate. Reaction R00525. No gene is listed for this step.

## Isoleucine biosynthesis, pyruvate => 2-oxobutanoate (module M00535, partly present)
Step 1: Pyruvate <=> (R)-2-Methylmalate. Reaction R07399. No gene is listed for this step.
Step 2: (R)-2-Methylmalate <=> 2-Methylmaleate. (R)-2-Methylmalate <=> 2-Methylmaleate + H2O (R03896, EC 4.2.1.35). Catalysed by 3-isopropylmalate/(R)-2-methylmalate dehydratase large subunit: leuC; 3-isopropylmalate/(R)-2-methylmalate dehydratase small subunit: leuD.
Step 3: 2-Methylmaleate <=> D-erythro-3-Methylmalate. 2-Methylmaleate + H2O <=> D-erythro-3-Methylmalate (R03898, EC 4.2.1.35). Catalysed by 3-isopropylmalate/(R)-2-methylmalate dehydratase large subunit: leuC; 3-isopropylmalate/(R)-2-methylmalate dehydratase small subunit: leuD.
Step 4: D-erythro-3-Methylmalate <=> 2-Oxobutanoate. 2-Oxobutanoate + CO2 + NADH + H+ <=> D-erythro-3-Methylmalate + NAD+ (R00994, EC 1.1.1.85). Catalysed by 3-isopropylmalate dehydrogenase: CP976_30490.

## dTDP-L-megosamine biosynthesis (module M00800, partly present)
Step 1: dTDP-4-oxo-6-deoxy-D-glucose <=> dTDP-3,4-dioxo-2,6-dideoxy-D-glucose. dTDP-4-oxo-6-deoxy-D-glucose <=> dTDP-3,4-dioxo-2,6-dideoxy-D-glucose + H2O (R05518, EC 4.2.1.159). Catalysed by dTDP-4-dehydro-6-deoxy-alpha-D-glucopyranose 2,3-dehydratase: CP976_32945.
Step 2: dTDP-3,4-dioxo-2,6-dideoxy-D-glucose <=> dTDP-3-amino-2,3,6-trideoxy-4-keto-D-glucose. dTDP-3,4-dioxo-2,6-dideoxy-D-glucose + L-Glutamate <=> dTDP-3-amino-2,3,6-trideoxy-4-keto-D-glucose + 2-Oxoglutarate (R06631, EC 2.6.1.-). Catalysed by dTDP-3-amino-2,3,6-trideoxy-4-keto-D-glucose/dTDP-3-amino-3,4,6-trideoxy-alpha-D-glucose/dTDP-2,6-dideoxy-D-kanosamine transaminase: CP976_32980.
Step 3: dTDP-3-amino-2,3,6-trideoxy-4-keto-D-glucose <=> dTDP-3-N,N-dimethylamino-2,3,6-trideoxy-4-keto-D-glucose. Reaction R11045. No gene is listed for this step.
Step 4: dTDP-3-N,N-dimethylamino-2,3,6-trideoxy-4-keto-D-glucose <=> dTDP-3-N,N-dimethylamino-4-oxo-2,3,6-trideoxy-L-allose (R11046, EC 5.1.3.-). Catalysed by 5-epimerase: CP976_32990.
Step 5: dTDP-3-N,N-dimethylamino-4-oxo-2,3,6-trideoxy-L-allose <=> dTDP-L-megosamine. Reaction R11047. No gene is listed for this step.

## Guanine ribonucleotide degradation, GMP => Urate (module M00959, partly present)
Step 1: GMP <=> Guanosine. GMP + H2O <=> Guanosine + Orthophosphate (R01227, EC 3.1.3.5). Catalysed by 5'-nucleotidase: CP976_02495, CP976_20585; 5'-nucleotidase: CP976_16565.
Step 2: Guanosine <=> Guanine. Guanosine + Orthophosphate <=> Guanine + alpha-D-Ribose 1-phosphate (R02147, EC 2.4.2.1). Catalysed by purine-nucleoside phosphorylase: CP976_27290; purine-nucleoside phosphorylase: deoD; purine-nucleoside/S-methyl-5'-thioadenosine phosphorylase / adenosine deaminase: pgeF.
Step 3: Guanine <=> Xanthine. Reaction R01676. No gene is listed for this step.
Step 4: Xanthine <=> Urate. Reaction R02103 (CP976_02915, CP976_03300, CP976_03405, CP976_23240, CP976_35815, CP976_39790, CP976_02920, CP976_03305, CP976_03410, CP976_23235, CP976_35810, CP976_39795, CP976_02925, CP976_03310, CP976_03415, CP976_23230, CP976_35805, CP976_39800), as in step 1 of module M00546.

## Thiamine salvage pathway, HMP/HET => TMP (module M00899, partly present)
Step 1: 5-(2-Hydroxyethyl)-4-methylthiazole <=> 4-Methyl-5-(2-phosphooxyethyl)thiazole. Reaction R04448. No gene is listed for this step.
Step 2: New starting compound: 4-Amino-5-hydroxymethyl-2-methylpyrimidine <=> 4-Amino-2-methyl-5-(phosphooxymethyl)pyrimidine. ATP + 4-Amino-5-hydroxymethyl-2-methylpyrimidine <=> ADP + 4-Amino-2-methyl-5-(phosphooxymethyl)pyrimidine (R03471, EC 2.7.1.49). Catalysed by hydroxymethylpyrimidine/phosphomethylpyrimidine kinase: thiD.
Step 3: 4-Amino-2-methyl-5-(phosphooxymethyl)pyrimidine <=> 4-Amino-5-hydroxymethyl-2-methylpyrimidine diphosphate. Reaction R04509 (thiD), as in step 7 of module M00895.
Step 4: 4-Amino-5-hydroxymethyl-2-methylpyrimidine diphosphate + 4-Methyl-5-(2-phosphooxyethyl)thiazole <=> Thiamin monophosphate. 4-Amino-5-hydroxymethyl-2-methylpyrimidine diphosphate + 4-Methyl-5-(2-phosphooxyethyl)thiazole <=> Diphosphate + Thiamin monophosphate (R03223, EC 2.5.1.3). Catalysed by thiamine-phosphate pyrophosphorylase: CP976_12175.

## Polyamine biosynthesis, arginine => agmatine => putrescine => spermidine (module M00133, partly present)
Step 1: L-Arginine <=> Agmatine. L-Arginine <=> Agmatine + CO2 (R00566, EC 4.1.1.19). Catalysed by arginine decarboxylase: CP976_40400, CP976_40850.
Step 2: Agmatine <=> Putrescine. Reaction R01157. No gene is listed for this step.
Step 3: New starting compound: S-Adenosyl-L-methionine <=> S-Adenosylmethioninamine. Reaction R00178. No gene is listed for this step.
Step 4: S-Adenosylmethioninamine + Putrescine <=> Spermidine. S-Adenosylmethioninamine + Putrescine <=> 5'-Methylthioadenosine + Spermidine (R01920, EC 2.5.1.16). Catalysed by spermidine synthase: CP976_23525.

## Assimilatory nitrate reduction, nitrate => ammonia (module M00531, partly present)
Step 1: Nitrate <=> Nitrite. Nitrite + Acceptor + H2O <=> Nitrate + Reduced acceptor (R00798, EC 1.7.99.-). Catalysed by assimilatory nitrate reductase electron transfer subunit: CP976_14475; assimilatory nitrate reductase catalytic subunit: CP976_14425.
Step 2: Nitrite <=> Ammonia. Ammonia + 3 NAD+ + 2 H2O <=> Nitrite + 3 NADH + 3 H+ (R00787, EC 1.7.1.15). Catalysed by nitrite reductase (NADH) large subunit: CP976_14480; nitrite reductase (NADH) small subunit: nirD (CP976_14485).

## Toluene degradation, toluene => benzoate (module M00538, partly present)
Step 1: Toluene <=> Benzyl alcohol. Reaction R02550. No gene is listed for this step.
Step 2: Benzyl alcohol <=> Benzaldehyde. Benzyl alcohol + NAD+ <=> Benzaldehyde + NADH + H+ (R01763, EC 1.1.1.90). Catalysed by aryl-alcohol dehydrogenase: CP976_38990.
Step 3: Benzaldehyde <=> Benzoate. Benzaldehyde + NAD+ + H2O <=> Benzoate + NADH + H+ (R01419, EC 1.2.1.28). Catalysed by benzaldehyde dehydrogenase (NAD): CP976_03380, CP976_39655.

## Catechol ortho-cleavage, catechol => 3-oxoadipate (module M00568, partly present)
Step 1: Catechol <=> cis,cis-Muconate. Catechol + Oxygen <=> cis,cis-Muconate (R00817, EC 1.13.11.1). Catalysed by catechol 1,2-dioxygenase: CP976_00385.
Step 2: cis,cis-Muconate <=> (S)-5-Oxo-2,5-dihydrofuran-2-acetate. Reaction R06989. No gene is listed for this step.
Step 3: (S)-5-Oxo-2,5-dihydrofuran-2-acetate <=> 2-Oxo-2,3-dihydrofuran-5-acetate. Reaction R06990. No gene is listed for this step.
Step 4: 2-Oxo-2,3-dihydrofuran-5-acetate <=> 3-Oxoadipate. 2-Oxo-2,3-dihydrofuran-5-acetate + H2O <=> 3-Oxoadipate (R02991, EC 3.1.1.24). Catalysed by 3-oxoadipate enol-lactonase: CP976_03720, CP976_22520; 3-oxoadipate enol-lactonase / 4-carboxymuconolactone decarboxylase: pcaC (CP976_35015), pcaD (CP976_36785).

## Neocarzinostatin naphthoate moiety biosynthesis, malonyl-CoA => 2-hydroxy-5-methyl-1-naphthoate => 2-hydroxy-7-methoxy-5-methyl-1-naphthoyl-CoA (module M00830, partly present)
Step 1: Malonyl-CoA <=> 2-Hydroxy-5-methyl-1-naphthoate. Reaction R11125. No gene is listed for this step.
Step 2: 2-Hydroxy-5-methyl-1-naphthoate <=> 2,7-Dihydroxy-5-methyl-1-naphthoate. 2-Hydroxy-5-methyl-1-naphthoate + 2 Reduced ferredoxin + 2 H+ + Oxygen <=> 2,7-Dihydroxy-5-methyl-1-naphthoate + 2 Oxidized ferredoxin + H2O (R10796, EC 1.14.15.31). Catalysed by 2-hydroxy-5-methyl-1-naphthoate 7-hydroxylase: CP976_22205, CP976_33635, CP976_40710.
Step 3: 2,7-Dihydroxy-5-methyl-1-naphthoate <=> 2-Hydroxy-7-methoxy-5-methyl-1-naphthoate. S-Adenosyl-L-methionine + 2,7-Dihydroxy-5-methyl-1-naphthoate <=> S-Adenosyl-L-homocysteine + 2-Hydroxy-7-methoxy-5-methyl-1-naphthoate (R10963, EC 2.1.1.303). Catalysed by 2,7-dihydroxy-5-methyl-1-naphthoate 7-O-methyltransferase: CP976_32885.
Step 4: 2-Hydroxy-7-methoxy-5-methyl-1-naphthoate <=> 2-Hydroxy-7-methoxy-5-methyl-1-naphthoyl-CoA. Reaction R10771. No gene is listed for this step.

## Glycogen degradation, glycogen => glucose-6P (module M00855, partly present)
Step 1: Starch <=> D-Glucose 1-phosphate. Starch + Orthophosphate <=> Amylose + D-Glucose 1-phosphate (R02111, EC 2.4.1.1). Catalysed by glycogen phosphorylase: CP976_29965; 4-alpha-glucanotransferase: malQ (CP976_15540).
Step 2: D-Glucose 1-phosphate <=> D-Glucose 6-phosphate (R08639, EC 5.4.2.2). Catalysed by phosphoglucomutase: CP976_41075.

## GDP-DDmanHep biosynthesis, sedoheptulose-7P => GDP-DDmanHep (module M01028, partly present)
Step 1: Sedoheptulose 7-phosphate <=> D-glycero-alpha-D-manno-Heptose 7-phosphate (R09769, EC 5.3.1.28). Catalysed by D-sedoheptulose 7-phosphate isomerase: CP976_34440, CP976_40820.
Step 2: D-glycero-alpha-D-manno-Heptose 7-phosphate <=> D-glycero-alpha-D-manno-Heptose 1,7-bisphosphate. Reaction R09770. No gene is listed for this step.
Step 3: D-glycero-alpha-D-manno-Heptose 1,7-bisphosphate <=> D-glycero-alpha-D-manno-Heptose 1-phosphate. D-glycero-alpha-D-manno-Heptose 1,7-bisphosphate + H2O <=> D-glycero-alpha-D-manno-Heptose 1-phosphate + Orthophosphate (R09771, EC 3.1.3.83). Catalysed by D-glycero-D-manno-heptose 1,7-bisphosphate phosphatase: CP976_34420, CP976_40800.
Step 4: D-glycero-alpha-D-manno-Heptose 1-phosphate <=> GDP-D-glycero-alpha-D-manno-heptose. Reaction R09772. No gene is listed for this step.

## Further reactions
  Acetoacetyl-[acp] <=> (3R)-3-Hydroxybutanoyl-[acyl-carrier protein]. (3R)-3-Hydroxybutanoyl-[acyl-carrier protein] + NADP+ <=> Acetoacetyl-[acp] + NADPH + H+ (R04533, EC 1.1.1.100). Catalysed by 3-oxoacyl-[acyl-carrier protein] reductase: CP976_02445, CP976_04415, CP976_06910, CP976_07630, fabG (CP976_10280), CP976_10425, CP976_25140, CP976_31620, CP976_34865.
  Butyryl-[acp] + Malonyl-[acyl-carrier protein] <=> 3-Oxohexanoyl-[acp]. Butyryl-[acp] + Malonyl-[acyl-carrier protein] <=> 3-Oxohexanoyl-[acp] + CO2 + Acyl-carrier protein (R04952, EC 2.3.1.179). Catalysed by 3-oxoacyl-[acyl-carrier-protein] synthase II: fabF.
  3-Oxohexanoyl-[acp] <=> (3R)-3-Hydroxyhexanoyl-[acyl-carrier protein]. (3R)-3-Hydroxyhexanoyl-[acyl-carrier protein] + NADP+ <=> 3-Oxohexanoyl-[acp] + NADPH + H+ (R04953, EC 1.1.1.100). Catalysed by 3-oxoacyl-[acyl-carrier protein] reductase: CP976_02445, CP976_04415, CP976_06910, CP976_07630, fabG, CP976_10425, CP976_25140, CP976_31620, CP976_34865.
  Hexanoyl-[acp] + Malonyl-[acyl-carrier protein] <=> 3-Oxooctanoyl-[acp]. Hexanoyl-[acp] + Malonyl-[acyl-carrier protein] <=> 3-Oxooctanoyl-[acp] + CO2 + Acyl-carrier protein (R04957, EC 2.3.1.179). Catalysed by 3-oxoacyl-[acyl-carrier-protein] synthase II: fabF.
  3-Oxooctanoyl-[acp] <=> (3R)-3-Hydroxyoctanoyl-[acyl-carrier protein]. (3R)-3-Hydroxyoctanoyl-[acyl-carrier protein] + NADP+ <=> 3-Oxooctanoyl-[acp] + NADPH + H+ (R04536, EC 1.1.1.100). Catalysed by 3-oxoacyl-[acyl-carrier protein] reductase: CP976_02445, CP976_04415, CP976_06910, CP976_07630, fabG, CP976_10425, CP976_25140, CP976_31620, CP976_34865.
  Octanoyl-[acp] + Malonyl-[acyl-carrier protein] <=> 3-Oxodecanoyl-[acp]. Octanoyl-[acp] + Malonyl-[acyl-carrier protein] <=> 3-Oxodecanoyl-[acp] + CO2 + Acyl-carrier protein (R04960, EC 2.3.1.179). Catalysed by 3-oxoacyl-[acyl-carrier-protein] synthase II: fabF.
  3-Oxodecanoyl-[acp] <=> (3R)-3-Hydroxydecanoyl-[acyl-carrier protein]. (3R)-3-Hydroxydecanoyl-[acyl-carrier protein] + NADP+ <=> 3-Oxodecanoyl-[acp] + NADPH (R04534, EC 1.1.1.100). Catalysed by 3-oxoacyl-[acyl-carrier protein] reductase: CP976_02445, CP976_04415, CP976_06910, CP976_07630, fabG, CP976_10425, CP976_25140, CP976_31620, CP976_34865.
  Decanoyl-[acp] + Malonyl-[acyl-carrier protein] <=> 3-Oxododecanoyl-[acp]. Decanoyl-[acp] + Malonyl-[acyl-carrier protein] <=> 3-Oxododecanoyl-[acp] + CO2 + Acyl-carrier protein (R04963, EC 2.3.1.179). Catalysed by 3-oxoacyl-[acyl-carrier-protein] synthase II: fabF.
